Starch and sucrose metabolism in Microcystis aeruginosa (strain NIES-843)
Subsystem of Path2Models BMID000000141745, a genome-scale metabolic model of Microcystis aeruginosa (strain NIES-843). It holds 22 reactions and 26 genes.
The model assigns no subsystems; reactions are grouped by the KEGG pathway of their KEGG reaction, so a group may be only a fragment of its pathway. Arrows are two-way because the pipeline did not curate directions.

reaction | equation | compartment | EC | gene rule | PMID
cellobiose glucohydrolase | H2O + cellobiose ⇌ 2 beta-D-glucose | intracellular | 3.2.1.21 | MAE_09770 | -
1,4-beta-D-Glucan glucohydrolase | H2O + Cellulose ⇌ beta-D-glucose + Cellulose | intracellular | 3.2.1.21 | MAE_09770 | -
UDP-glucose:glycogen 4-alpha-D-glucosyltransferase | UDP + Cellulose ⇌ UDP-D-glucose(2-) + Cellulose | intracellular | 2.4.1.12 | MAE_53470 | -
UDP-glucose:NAD+ 6-oxidoreductase | H2O + UDP-D-glucose(2-) + 2 NAD(+) ⇌ 3 H(+) + 2 NADH(2-) + UDP-alpha-D-glucuronate(3-) | intracellular | 1.1.1.22 | MAE_18150 or MetaCyc_GHO8_1820_MONOMER | -
UDP-glucose:D-fructose-6-phosphate 2-alpha-D-glucosyltransferase | H(+) + sucrose 6(F)-phosphate(2-) + UDP ⇌ UDP-D-glucose(2-) + beta-D-fructofuranose 6-phosphate(2-) | intracellular | 2.4.1.14 | - | -
alpha-D-Glucose 6-phosphate ketol-isomerase | beta-D-fructofuranose 6-phosphate(2-) ⇌ alpha-D-glucose 6-phosphate(2-) | intracellular | 5.3.1.9 | MAE_16590 or MetaCyc_GHO8_1663_MONOMER | -
alpha-D-Glucose 1-phosphate 1,6-phosphomutase | alpha-D-glucose 6-phosphate(2-) ⇌ alpha-D-glucose 1-phosphate(2-) | intracellular | 5.4.2.10, 5.4.2.2, 5.4.2.5, 5.4.2.6, 5.4.2.8 | MAE_52320 or MetaCyc_GHO8_4464_MONOMER or MetaCyc_GHO8_5273_MONOMER | -
CTP:alpha-D-glucose-1-phosphate cytidylyltransferase | H(+) + diphosphate(3-) + CDP-D-glucose(2-) ⇌ H(+) + CTP(3-) + alpha-D-glucose 1-phosphate(2-) | intracellular | 2.7.7.33 | MAE_10830 or MetaCyc_GHO8_1085_MONOMER | -
ATP:alpha-D-glucose-1-phosphate adenylyltransferase | H(+) + ATP + alpha-D-glucose 1-phosphate(2-) ⇌ diphosphate(3-) + ADP-D-glucose | intracellular | 2.7.7.27 | MAE_28050 or MetaCyc_GHO8_2824_MONOMER | -
ADP-glucose:1,4-alpha-D-glucan 4-alpha-D-glucosyltransferase | linear maltodextrin + ADP ⇌ ADP-D-glucose + linear maltodextrin | intracellular | 2.4.1.21 | MAE_06260 or MAE_46280 | -
1,4-alpha-D-Glucan:1,4-alpha-D-glucan 6-alpha-D-(1,4-alpha-D-glucano)-transferase | linear maltodextrin ⇌ starch | intracellular | 2.4.1.18 | MAE_54030 | -
1,4-alpha-D-Glucan:orthophosphate alpha-D-glucosyltransferase | linear maltodextrin + alpha-D-glucose 1-phosphate(2-) ⇌ starch + phosphate | intracellular | 2.4.1.1 | MAE_20180 | -
R09995 | alpha,alpha-trehalose ⇌ starch | intracellular | - | MAE_35070 | -
1,4-alpha-D-Glucan:1,4-alpha-D-glucan 4-alpha-D-glycosyltransferase | maltose ⇌ D-glucopyranose + linear maltodextrin | intracellular | 2.4.1.25 | MAE_54130 | -
UTP:alpha-D-glucose-1-phosphate uridylyltransferase | H(+) + diphosphate(3-) + UDP-D-glucose(2-) ⇌ H(+) + UTP (3-) + alpha-D-glucose 1-phosphate(2-) | intracellular | 2.7.7.9 | MetaCyc_GHO8_20_MONOMER | -
ATP:alpha-D-glucose 6-phosphotransferase | H(+) + alpha-D-glucose 6-phosphate(2-) + ADP ⇌ ATP + alpha-D-glucose | intracellular | 2.7.1.1, 2.7.1.2 | MAE_18450 or MAE_27160 | -
D-Glucoside glucohydrolase | H2O + D-glucoside ⇌ a primary alcohol + alpha-D-glucose | intracellular | 3.2.1.21 | MAE_09770 | -
maltose glucohydrolase | maltose + H2O ⇌ 2 alpha-D-glucose | intracellular | 3.2.1.20 | MAE_54130 | -
alpha-D-Glucose 6-phosphate phosphohydrolase | H2O + alpha-D-glucose 6-phosphate(2-) ⇌ phosphate + alpha-D-glucose | intracellular | 3.1.3.9 | MAE_18450 or MAE_27160 | -
ATP:D-fructose 6-phosphotransferase | H(+) + ADP + beta-D-fructofuranose 6-phosphate(2-) ⇌ beta-D-fructofuranose + ATP | intracellular | 2.7.1.1, 2.7.1.4 | MAE_08890 or MetaCyc_GHO8_891_MONOMER or MetaCyc_GHO8_2248_MONOMER | -
sucrose-6F-phosphate phosphohydrolase | sucrose + phosphate ⇌ sucrose 6(F)-phosphate(2-) + H2O | intracellular | 3.1.3.24 | - | -
beta-D-Glucose 1-phosphate 1,6-phosphomutase | beta-D-glucose 1-phosphate(2-) ⇌ beta-D-glucose 6-phosphate(2-) | intracellular | 5.4.2.6 | MetaCyc_GHO8_5474_MONOMER | -